One subsystem of SRR9220443.asm1 (Gibbons-Lab/2021_microbiome_course_data), a genome-scale metabolic model of an organism or community that the file does not name: 4 reactions and 1 gene.
The model file names no subsystems; reactions are grouped by the subsystem or pathway that their identifiers have in BiGG, VMH, KEGG or MetaCyc, so a group may be only a fragment of its pathway.

reaction | equation | compartment | EC | gene rule | PMID
Hydroxymethylglutaryl CoA reductase | CoA + R Mevalonate + 2 NADP+ <-> 2 H+ + Hydroxymethylglutaryl CoA + 2 NADPH | cytosol | 1.1.1.34 | - | -
Mevalonate kinase  atp | ATP + R Mevalonate -> R 5 Phosphomevalonate + ADP + H+ | cytosol | 2.7.1.36 | k141_4_20 | -
Phosphomevalonate kinase | R 5 Phosphomevalonate + ATP -> R 5 Diphosphomevalonate + ADP | cytosol | 2.7.4.2 | - | -
Diphosphomevalonate decarboxylase | R 5 Diphosphomevalonate + ATP -> ADP + CO2 + Isopentenyl diphosphate + Phosphate | cytosol | 4.1.1.33 | - | -

Subsystem: Sterol Biosynthesis